A KEGG organism pathway
Organism: Kosakonia sp. CCTCC M2018092 (Prokaryotes > Bacteria > Enterobacteria > Kosakonia) (part 6 of 9)
Genes are placed on KEGG's reference pathway by orthology. The organism may not use every step.

## Further reactions
  3-Oxopropanoate <=> 3-Hydroxypropanoate. 3-Hydroxypropanoate + NADP+ <=> 3-Oxopropanoate + NADPH + H+ (R09289, EC 1.1.1.-). Catalysed by 3-hydroxy acid dehydrogenase / malonic semialdehyde reductase: ydfG (EH164_12125).
  3-Hydroxypropionyl-CoA <=> Propenoyl-CoA. 3-Hydroxypropionyl-CoA <=> Propenoyl-CoA + H2O (R03045, EC 4.2.1.17). Catalysed by 3-hydroxyacyl-CoA dehydrogenase / enoyl-CoA hydratase / 3-hydroxybutyryl-CoA epimerase: fadJ; 3-hydroxyacyl-CoA dehydrogenase / enoyl-CoA hydratase / 3-hydroxybutyryl-CoA epimerase / enoyl-CoA isomerase: fadB.
  Propenoyl-CoA <=> Propanoyl-CoA. Propanoyl-CoA + NADP+ <=> Propenoyl-CoA + NADPH + H+ (R00919, EC 1.3.1.-). Catalysed by acrylyl-CoA reductase (NADPH): EH164_08395.
  2-Hydroxymuconate <=> gamma-Oxalocrotonate (R03966, EC 5.3.2.6). Catalysed by 4-oxalocrotonate tautomerase: pptA (EH164_11890).
  Acetaldehyde <=> Acetyl-CoA. Acetaldehyde + CoA + NAD+ <=> Acetyl-CoA + NADH + H+ (R00228, EC 1.2.1.10). Catalysed by acetaldehyde dehydrogenase / alcohol dehydrogenase: EH164_10610.
  2-Hydroxy-5-methyl-cis,cis-muconate <=> 2-Oxo-5-methyl-cis-muconate (R05389, EC 5.3.2.6). Catalysed by 4-oxalocrotonate tautomerase: pptA.
  3-Oxo-OPC8-CoA <=> OPC6-CoA. OPC6-CoA + Acetyl-CoA <=> CoA + 3-Oxo-OPC8-CoA (R07891, EC 2.3.1.16). Catalysed by acetyl-CoA acyltransferase: fadI, fadA.
  3-Oxo-OPC6-CoA <=> OPC4-CoA. OPC4-CoA + Acetyl-CoA <=> CoA + 3-Oxo-OPC6-CoA (R07895, EC 2.3.1.16). Catalysed by acetyl-CoA acyltransferase: fadI, fadA.
  3-Oxo-OPC4-CoA <=> (+)-7-Isojasmonic acid CoA. (+)-7-Isojasmonic acid CoA + Acetyl-CoA <=> CoA + 3-Oxo-OPC4-CoA (R07899, EC 2.3.1.16). Catalysed by acetyl-CoA acyltransferase: fadI, fadA.
  2-Oxoglutarate <=> L-Glutamate. L-Glutamate + NADP+ + H2O <=> 2-Oxoglutarate + Ammonia + NADPH + H+ (R00248, EC 1.4.1.13, 1.4.1.4). Catalysed by glutamate dehydrogenase (NADP+): EH164_12965; glutamate synthase (NADPH) large chain: EH164_02350; glutamate synthase (NADPH) small chain: EH164_02345.
  D-Erythrose 4-phosphate + Glycerone phosphate <=> Sedoheptulose 1,7-bisphosphate. Sedoheptulose 1,7-bisphosphate <=> Glycerone phosphate + D-Erythrose 4-phosphate (R01829, EC 4.1.2.13). Catalysed by fructose-bisphosphate aldolase, class II: EH164_03565, EH164_20505; fructose-bisphosphate aldolase, class I: EH164_07860.
  (S)-3-Hydroxy-3-methylglutaryl-CoA <=> (R)-Mevalonate. (R)-Mevalonate + CoA + 2 NADP+ <=> (S)-3-Hydroxy-3-methylglutaryl-CoA + 2 NADPH + 2 H+ (R02082, EC 1.1.1.34). Catalysed by hydroxymethylglutaryl-CoA reductase (NADPH): EH164_03265.
  trans-Anhydromevalonate 5-phosphate <=> Isopentenyl phosphate. trans-Anhydromevalonate 5-phosphate <=> Isopentenyl phosphate + CO2 (R12895, EC 4.1.1.126). Catalysed by flavin prenyltransferase: EH164_07020.
  L-Lysine <=> D-Lysine (R00460, EC 5.1.1.10). Catalysed by amino-acid racemase: EH164_03945.
  2-Oxoadipate <=> (R)-2-Hydroxyglutarate. 2-Oxoadipate + Oxygen <=> (R)-2-Hydroxyglutarate + CO2 (R13011, EC 1.13.11.93). Catalysed by 2-oxoadipate dioxygenase/decarboxylase: EH164_11275.
  (R)-2-Hydroxyglutarate <=> 2-Oxoglutarate (R13036, EC 1.1.-.-). Catalysed by (R)-2-hydroxyglutarate dehydrogenase: EH164_12720.
  2-Phosphoglycolate <=> Glycolate. 2-Phosphoglycolate + H2O <=> Glycolate + Orthophosphate (R01334, EC 3.1.3.18). Catalysed by phosphoglycolate phosphatase: EH164_01660.
  Hydroxypyruvate <=> D-Glycerate. D-Glycerate + NADP+ <=> Hydroxypyruvate + NADPH + H+ (R01392, EC 1.1.1.79, 1.1.1.81). Catalysed by glyoxylate/hydroxypyruvate/2-ketogluconate reductase: ghrB; glyoxylate/hydroxypyruvate reductase: ghrA.
  Uridine <=> alpha-D-Ribose 1-phosphate. Uridine + Orthophosphate <=> Uracil + alpha-D-Ribose 1-phosphate (R01876, EC 2.4.2.2, 2.4.2.3). Catalysed by uridine phosphorylase: EH164_21330; purine/pyrimidine-nucleoside phosphorylase: EH164_17330.
  D-Xylulose <=> D-Xylulose 5-phosphate. ATP + D-Xylulose <=> ADP + D-Xylulose 5-phosphate (R01639, EC 2.7.1.17). Catalysed by xylulokinase: EH164_00720.
  5-Carboxy-2-pentenoyl-CoA <=> (3S)-3-Hydroxyadipyl-CoA. 5-Carboxy-2-pentenoyl-CoA + H2O <=> (3S)-3-Hydroxyadipyl-CoA (R06942, EC 4.2.1.17). Catalysed by 3-hydroxyacyl-CoA dehydrogenase / enoyl-CoA hydratase / 3-hydroxybutyryl-CoA epimerase: fadJ; 3-hydroxyacyl-CoA dehydrogenase / enoyl-CoA hydratase / 3-hydroxybutyryl-CoA epimerase / enoyl-CoA isomerase: fadB.
  (3S)-3-Hydroxyadipyl-CoA <=> 3-Oxoadipyl-CoA. (3S)-3-Hydroxyadipyl-CoA + NAD+ <=> 3-Oxoadipyl-CoA + NADH + H+ (R06941, EC 1.1.1.35). Catalysed by 3-hydroxyacyl-CoA dehydrogenase / enoyl-CoA hydratase / 3-hydroxybutyryl-CoA epimerase: fadJ; 3-hydroxyacyl-CoA dehydrogenase / enoyl-CoA hydratase / 3-hydroxybutyryl-CoA epimerase / enoyl-CoA isomerase: fadB.
  3-Oxoadipyl-CoA <=> Succinyl-CoA. Succinyl-CoA + Acetyl-CoA <=> CoA + 3-Oxoadipyl-CoA (R00829, EC 2.3.1.16). Catalysed by acetyl-CoA acyltransferase: fadI, fadA.
  Coproporphyrin III <=> Fe-coproporphyrin III. Fe-coproporphyrin III + 2 H+ <=> Coproporphyrin III + Fe2+ (R11329, EC 4.99.1.9). Catalysed by protoporphyrin/coproporphyrin ferrochelatase: EH164_16655.
  L-Leucine <=> 4-Methyl-2-oxopentanoate. L-Leucine + 2-Oxoglutarate <=> 4-Methyl-2-oxopentanoate + L-Glutamate (R01090, EC 2.6.1.42). Catalysed by branched-chain amino acid aminotransferase: EH164_21645.
  (S)-3-Hydroxy-3-methylglutaryl-CoA <=> Acetoacetate. (S)-3-Hydroxy-3-methylglutaryl-CoA <=> Acetyl-CoA + Acetoacetate (R01360, EC 4.1.3.4). Catalysed by hydroxymethylglutaryl-CoA lyase: EH164_11750.
  Oxaloacetate <=> L-Aspartate. L-Aspartate + 2-Oxoglutarate <=> Oxaloacetate + L-Glutamate (R00355, EC 2.6.1.1). Catalysed by aspartate aminotransferase: EH164_14540.
  Pyruvate <=> L-Alanine. L-Alanine + 2-Oxoglutarate <=> Pyruvate + L-Glutamate (R00258, EC 2.6.1.2). Catalysed by alanine-synthesizing transaminase: EH164_07125.
  N-Acetyl-L-citrulline <=> L-Citrulline. N-Acetyl-L-citrulline + H2O <=> Acetate + L-Citrulline (R09107, EC 3.5.1.16). Catalysed by acetylornithine deacetylase: EH164_21765.
  Anthraniloyl-CoA <=> 2-Methylquinolin-4-ol. Anthraniloyl-CoA + 2 Malonyl-CoA <=> 2-Methylquinolin-4-ol + 3 CO2 + 3 CoA (R12049, EC 2.3.1.-). Catalysed by acyl carrier protein: EH164_13780, EH164_14275.
  Indoleglycerol phosphate <=> Indole. Indoleglycerol phosphate <=> Indole + D-Glyceraldehyde 3-phosphate (R02340, EC 4.2.1.20). Catalysed by tryptophan synthase alpha chain: EH164_10700; tryptophan synthase beta chain: trpB.
  Acetate <=> Acetyl-CoA. ATP + Acetate + CoA <=> AMP + Diphosphate + Acetyl-CoA (R00235, EC 6.2.1.1). Catalysed by acetyl-CoA synthetase: acs (EH164_20590).
  L-Gulonate <=> L-Gulono-1,4-lactone. L-Gulono-1,4-lactone + H2O <=> L-Gulonate (R02933, EC 3.1.1.17). Catalysed by gluconolactonase: EH164_00450.
  CO2 <=> Formate. CO2 + Hydrogen <=> Formate (R12754, EC 1.17.98.5). Catalysed by formate dehydrogenase (hydrogenase) / hydrogen-dependent carbon dioxide reductase: EH164_04510, EH164_20560.
  5,10-Methylenetetrahydrofolate <=> 5-Methyltetrahydrofolate. 5-Methyltetrahydrofolate + NAD+ <=> 5,10-Methylenetetrahydrofolate + NADH + H+ (R07168, EC 1.5.1.54). Catalysed by methylenetetrahydrofolate reductase (NADH): EH164_21790.
  L-4-Hydroxyphenylglycine + L-Arginine + L-Serine <=> Nocardicin G. 5 ATP + 3 L-4-Hydroxyphenylglycine + L-Arginine + L-Serine + H2O <=> 5 AMP + 5 Diphosphate + Nocardicin G + L-4-Hydroxyphenylglycyl-L-arginine (R10880). Catalysed by MbtH protein: EH164_03305, EH164_03320.
  Thiamin monophosphate <=> Thiamine. Thiamin monophosphate + H2O <=> Thiamine + Orthophosphate (R02135, EC 3.1.3.1, 3.1.3.100). Catalysed by alkaline phosphatase: EH164_17370; ribosome biogenesis GTPase / thiamine phosphate phosphatase: rsgA (EH164_20215).
  5,6-Dihydrouracil <=> 3-Ureidopropionate. 5,6-Dihydrouracil + H2O <=> 3-Ureidopropionate (R02269, EC 3.5.2.2). Catalysed by dihydropyrimidinase: hydA (EH164_06795).
  (R)-5,6-Dihydrothymine <=> (R)-3-Ureidoisobutyrate. (R)-5,6-Dihydrothymine + H2O <=> (R)-3-Ureidoisobutyrate (R03055, EC 3.5.2.2). Catalysed by dihydropyrimidinase: hydA.
  5-Hydroxyisourate <=> 5-Hydroxy-2-oxo-4-ureido-2,5-dihydro-1H-imidazole-5-carboxylate. 5-Hydroxyisourate + H2O <=> 5-Hydroxy-2-oxo-4-ureido-2,5-dihydro-1H-imidazole-5-carboxylate (R06601, EC 3.5.2.17). Catalysed by 5-hydroxyisourate hydrolase: uraH (EH164_06615).
  (S)-Allantoin <=> Allantoate. (S)-Allantoin + H2O <=> Allantoate (R02425, EC 3.5.2.5). Catalysed by allantoinase: puuE (EH164_17955).
  L-Threonine <=> 2-Oxobutanoate. L-Threonine <=> 2-Oxobutanoate + Ammonia (R00996, EC 4.3.1.19). Catalysed by threonine dehydratase: ilvA (EH164_21635); L-serine/L-threonine ammonia-lyase: EH164_06535.
  (Gal)1 (GlcNAc)2 (S)1 <=> (Gal)1 (GlcNAc)1 (S)1. G13074 + H2O <=> G01391 + N-Acetyl-D-glucosamine (R07809, EC 3.2.1.52). Catalysed by hexosaminidase: EH164_15815, EH164_19775.
  (Gal)1 (GlcNAc)2 (S)2 <=> (Gal)1 (GlcNAc)1 (S)1. G13073 + H2O <=> G01391 + N-Acetyl-D-glucosamine 6-sulfate (R07810, EC 3.2.1.52). Catalysed by hexosaminidase: EH164_15815, EH164_19775.
  7,8-Dihydroneopterin 3'-triphosphate <=> 6-Pyruvoyltetrahydropterin. 7,8-Dihydroneopterin 3'-triphosphate <=> 6-Pyruvoyltetrahydropterin + Triphosphate (R04286, EC 4.2.3.12). Catalysed by 6-pyruvoyltetrahydropterin/6-carboxytetrahydropterin synthase: queD.
  Ammonia <=> L-Glutamine. ATP + L-Glutamate + Ammonia <=> ADP + Orthophosphate + L-Glutamine (R00253, EC 6.3.1.2). Catalysed by glutamine synthetase: EH164_22095.
  (2R)-3-Sulfolactate <=> 3-Sulfopyruvate. (2R)-3-Sulfolactate + NAD+ <=> 3-Sulfopyruvate + NADH + H+ (R07136, EC 1.1.1.37). Catalysed by malate dehydrogenase: EH164_02295.
  O-Phospho-L-homoserine <=> L-Threonine. O-Phospho-L-homoserine + H2O <=> L-Threonine + Orthophosphate (R01466, EC 4.2.3.1). Catalysed by threonine synthase: EH164_18900.
  Reduced FMN <=> FMN. Reduced FMN + NAD+ <=> FMN + NADH + H+ (R05705, EC 1.5.1.41). Catalysed by NAD(P)H-flavin reductase: EH164_21275.
  L-Ribulose 5-phosphate <=> D-Xylulose 5-phosphate (R05850, EC 5.1.3.4). Catalysed by L-ribulose-5-phosphate 4-epimerase: araD (EH164_18710).
  1-Dephospho-KDO2-lipid A <=> 1-PEtN-KDO2-lipid A. Phosphatidylethanolamine + 1-Dephospho-KDO2-lipid A <=> Diacylglycerol + 1-PEtN-KDO2-lipid A (R12202, EC 2.7.8.43). Catalysed by lipid A ethanolaminephosphotransferase: eptA (EH164_15405).
  L-Serine <=> Pyruvate. L-Serine <=> Pyruvate + Ammonia (R00220, EC 4.3.1.17, 4.3.1.19). Catalysed by L-serine dehydratase: EH164_09665, EH164_17945; threonine dehydratase: ilvA; L-serine/L-threonine ammonia-lyase: EH164_06535.
  8-Amino-7-(carboxyamino)nonanoate <=> Dethiobiotin. 8-Amino-7-(carboxyamino)nonanoate + ATP <=> Dethiobiotin + ADP + Orthophosphate (R12934, EC 6.3.3.3). Catalysed by dethiobiotin synthetase: bioD.
  Decaprenol phosphate + UDP-N-acetyl-D-glucosamine <=> GlcNAc-pyrophosphoryldecaprenol. UDP-N-acetyl-D-glucosamine + Decaprenol phosphate <=> UMP + GlcNAc-pyrophosphoryldecaprenol (R12075, EC 2.7.8.35). Catalysed by UDP-GlcNAc:undecaprenyl-phosphate/decaprenyl-phosphate GlcNAc-1-phosphate transferase: EH164_21555.
  S-Adenosyl-L-methionine <=> S-Adenosyl-L-homocysteine. S-Adenosyl-L-methionine + DNA cytosine <=> S-Adenosyl-L-homocysteine + 5-Methylcytosine in DNA (R04858, EC 2.1.1.37). Catalysed by DNA (cytosine-5)-methyltransferase 1: EH164_04775.
  1D-myo-Inositol 3-phosphate <=> myo-Inositol. 1D-myo-Inositol 3-phosphate + H2O <=> myo-Inositol + Orthophosphate (R01187, EC 3.1.3.25). Catalysed by myo-inositol-1(or 4)-monophosphatase: EH164_05685, EH164_20675.
  Glycerone <=> Glycerone phosphate. ATP + Glycerone <=> ADP + Glycerone phosphate (R01011, EC 2.7.1.29). Catalysed by triose/dihydroxyacetone kinase / FAD-AMP lyase (cyclizing): EH164_19680.
  L-Arginine <=> Agmatine. L-Arginine <=> Agmatine + CO2 (R00566, EC 4.1.1.19). Catalysed by arginine decarboxylase: EH164_03535.
  6-Phospho-D-gluconate <=> 2-Dehydro-3-deoxy-6-phospho-D-gluconate. 6-Phospho-D-gluconate <=> 2-Dehydro-3-deoxy-6-phospho-D-gluconate + H2O (R02036, EC 4.2.1.12). Catalysed by phosphogluconate dehydratase: edd (EH164_09465).
  (S)-Malate <=> Pyruvate + CO2. (S)-Malate + NADP+ <=> Pyruvate + CO2 + NADPH + H+ (R00216, EC 1.1.1.40). Catalysed by malate dehydrogenase (oxaloacetate-decarboxylating)(NADP+): EH164_06165.
  2-Oxo-2,3-dihydrofuran-5-acetate <=> 3-Oxoadipate. 2-Oxo-2,3-dihydrofuran-5-acetate + H2O <=> 3-Oxoadipate (R02991, EC 3.1.1.24). Catalysed by 3-oxoadipate enol-lactonase: EH164_06515.
  sn-Glycerol 3-phosphate <=> 1-Acyl-sn-glycerol 3-phosphate. sn-Glycerol 3-phosphate + Acyl-CoA <=> 1-Acyl-sn-glycerol 3-phosphate + CoA (R00851, EC 2.3.1.15). Catalysed by glycerol-3-phosphate O-acyltransferase: plsB (EH164_20790).
  1-Acyl-sn-glycerol 3-phosphate <=> Phosphatidate. Phosphatidate + CoA <=> 1-Acyl-sn-glycerol 3-phosphate + Acyl-CoA (R02241, EC 2.3.1.51). Catalysed by 1-acyl-sn-glycerol-3-phosphate acyltransferase: EH164_03100.
  (S)-1-Pyrroline-5-carboxylate <=> L-Proline. L-Proline + NAD+ <=> (S)-1-Pyrroline-5-carboxylate + NADH + H+ (R01248, EC 1.5.1.2). Catalysed by pyrroline-5-carboxylate reductase: EH164_17355.
  Canthaxanthin <=> Phoenicoxanthin. Canthaxanthin + 2 Reduced ferredoxin + H+ + Oxygen <=> Phoenicoxanthin + 2 Oxidized ferredoxin + H2O (R07568, EC 1.14.15.24). Catalysed by beta-carotene 3-hydroxylase: EH164_13615.
  Phoenicoxanthin <=> Astaxanthin. Phoenicoxanthin + 2 Reduced ferredoxin + H+ + Oxygen <=> Astaxanthin + 2 Oxidized ferredoxin + H2O (R07572, EC 1.14.15.24). Catalysed by beta-carotene 3-hydroxylase: EH164_13615.
  1,6-Anhydro-N-acetyl-beta-muramate <=> N-Acetylmuramic acid 6-phosphate. ATP + 1,6-Anhydro-N-acetyl-beta-muramate + H2O <=> ADP + N-Acetylmuramic acid 6-phosphate (R12755, EC 2.7.1.170). Catalysed by anhydro-N-acetylmuramic acid kinase: EH164_12510.
  Prephenate <=> L-Arogenate. Oxaloacetate + L-Arogenate <=> L-Aspartate + Prephenate (R01731, EC 2.6.1.57). Catalysed by aromatic-amino-acid transaminase: EH164_20725.
  Pectin <=> Pectate. Pectin + n H2O <=> n Methanol + Pectate (R02362, EC 3.1.1.11). Catalysed by pectinesterase: EH164_03210, EH164_15470.
  L-Ornithine <=> D-Ornithine (R00672, EC 5.1.1.10). Catalysed by amino-acid racemase: EH164_03945.
  L-Arogenate <=> L-Phenylalanine. L-Arogenate <=> L-Phenylalanine + H2O + CO2 (R00691, EC 4.2.1.51). Catalysed by chorismate mutase / prephenate dehydratase: EH164_05435.
  N-Acetyl-D-glucosamine <=> N-Acetyl-D-glucosamine 6-phosphate. ATP + N-Acetyl-D-glucosamine <=> ADP + N-Acetyl-D-glucosamine 6-phosphate (R01201, EC 2.7.1.59). Catalysed by N-acetylglucosamine kinase: EH164_13655.
  L-Ornithine <=> Putrescine. L-Ornithine <=> Putrescine + CO2 (R00670, EC 4.1.1.17). Catalysed by ornithine decarboxylase: EH164_03350.
  Nitrate <=> Nitrite. Nitrate + Hydroquinone <=> Nitrite + Quinone + H2O (R09497, EC 1.7.5.1). Catalysed by nitrate reductase / nitrite oxidoreductase, alpha subunit: EH164_10540; nitrate reductase / nitrite oxidoreductase, beta subunit: narH; nitrate reductase gamma subunit: narI.
  Hexadecanoic acid <=> Palmitoyl-CoA. ATP + Hexadecanoic acid + CoA <=> AMP + Palmitoyl-CoA + Diphosphate (R01280, EC 6.2.1.3). Catalysed by long-chain-fatty-acid---CoA ligase: EH164_08760, fadD (EH164_09705).
  Ubiquinone + NADH + H+ => Ubiquinol + NAD+. Ubiquinone + NADH + H+ + 4 H+ <=> Ubiquinol + NAD+ + 4 H+ (R11945, EC 7.1.1.2). Catalysed by NADH-quinone oxidoreductase subunit A: EH164_07135; NADH-quinone oxidoreductase subunit B: EH164_07140; NADH-quinone oxidoreductase subunit E: nuoE (EH164_07150); NADH-quinone oxidoreductase subunit F: nuoF (EH164_07155); NADH-quinone oxidoreductase subunit G: nuoG (EH164_07160); NADH-quinone oxidoreductase subunit H: nuoH (EH164_07165); NADH-quinone oxidoreductase subunit I: nuoI (EH164_07170); NADH-quinone oxidoreductase subunit J: EH164_07175; NADH-quinone oxidoreductase subunit K: nuoK (EH164_07180); NADH-quinone oxidoreductase subunit L: EH164_07185; NADH-quinone oxidoreductase subunit M: EH164_07190; NADH-quinone oxidoreductase subunit N: nuoN (EH164_07195); NADH-quinone oxidoreductase subunit C/D: EH164_07145.
  D-Ribose 5-phosphate <=> 5-Phospho-alpha-D-ribose 1-diphosphate. ATP + D-Ribose 5-phosphate <=> AMP + 5-Phospho-alpha-D-ribose 1-diphosphate (R01049, EC 2.7.6.1). Catalysed by ribose-phosphate pyrophosphokinase: EH164_01770, EH164_10440.
  2-Oxoadipate <=> Glutaryl-CoA. 2-Oxoadipate + CoA + NAD+ <=> Glutaryl-CoA + CO2 + NADH + H+ (R01933, EC 1.2.1.-). Catalysed by dihydrolipoyl dehydrogenase: lpdA; 2-oxoglutarate dehydrogenase E2 component (dihydrolipoamide succinyltransferase): odhB.
  Malonyl-[acyl-carrier protein] + Hexadecanoyl-[acp] <=> 3-Oxostearoyl-[acp]. Hexadecanoyl-[acp] + Malonyl-[acyl-carrier protein] <=> 3-Oxostearoyl-[acp] + Acyl-carrier protein + CO2 (R07762, EC 2.3.1.179, 2.3.1.41). Catalysed by 3-oxoacyl-[acyl-carrier-protein] synthase I: EH164_06955; 3-oxoacyl-[acyl-carrier-protein] synthase II: EH164_13775, fabF, EH164_21605.
  3-Oxostearoyl-[acp] <=> (3R)-3-Hydroxyoctadecanoyl-[acyl-carrier protein]. 3-Oxostearoyl-[acp] + NADPH + H+ <=> (3R)-3-Hydroxyoctadecanoyl-[acyl-carrier protein] + NADP+ (R07763, EC 1.1.1.100). Catalysed by 3-oxoacyl-[acyl-carrier protein] reductase: EH164_08775, fabG, EH164_14285, EH164_16310, EH164_21595.
  (3R)-3-Hydroxyoctadecanoyl-[acyl-carrier protein] <=> (2E)-Octadecenoyl-[acp]. (3R)-3-Hydroxyoctadecanoyl-[acyl-carrier protein] <=> (2E)-Octadecenoyl-[acp] + H2O (R07764, EC 2.3.1.-, 4.2.1.-). Catalysed by 3-hydroxyacyl-[acyl-carrier-protein] dehydratase: EH164_18160.
  (2E)-Octadecenoyl-[acp] <=> Octadecanoyl-[acyl-carrier protein]. (2E)-Octadecenoyl-[acp] + NADH + H+ <=> Octadecanoyl-[acyl-carrier protein] + NAD+ (R07765, EC 1.3.1.9). Catalysed by enoyl-[acyl-carrier protein] reductase I: fabI.
  Octanoic acid <=> [Lipoyl-carrier protein E2]-N6-octanoyl-L-lysine. ATP + Octanoic acid + Lipoyl-carrier protein E2 <=> [Lipoyl-carrier protein E2]-N6-octanoyl-L-lysine + AMP + Diphosphate (R12429, EC 6.3.1.20). Catalysed by lipoate---protein ligase: lplA (EH164_19010).
  Retinol <=> Retinal. Retinol + NAD+ <=> Retinal + NADH + H+ (R02124, EC 1.1.1.1). Catalysed by S-(hydroxymethyl)glutathione dehydrogenase / alcohol dehydrogenase: EH164_11250; alcohol dehydrogenase, propanol-preferring: adhP (EH164_10075), adhP (EH164_11815).
  Links beta-Carotene and Zeaxanthin. beta-Carotene + 4 Reduced ferredoxin + 2 H+ + 2 Oxygen <=> Zeaxanthin + 4 Oxidized ferredoxin + 2 H2O (R09747, EC 1.14.15.24). Catalysed by beta-carotene 3-hydroxylase: EH164_13615.
  CoA <=> Acyl-carrier protein. CoA + Apo-[acyl-carrier protein] <=> Adenosine 3',5'-bisphosphate + Acyl-carrier protein (R01625, EC 2.7.8.7). Catalysed by holo-[acyl-carrier protein] synthase: EH164_05595, acpS (EH164_14290); enterobactin synthetase component D / holo-[acyl-carrier protein] synthase: EH164_03310.
  Acyl-carrier protein <=> Pantetheine 4'-phosphate. Acyl-carrier protein + H2O <=> Pantetheine 4'-phosphate + Apo-[acyl-carrier protein] (R01623, EC 3.1.4.14). Catalysed by acyl carrier protein phosphodiesterase: EH164_17270.
  Pantetheine 4'-phosphate <=> Dephospho-CoA. Dephospho-CoA + H2O <=> Pantetheine 4'-phosphate + AMP (R03036, EC 3.6.1.9). Catalysed by nucleoside triphosphate diphosphatase: EH164_17865.
  (S)-3-Hydroxybutanoyl-CoA <=> (R)-3-Hydroxybutanoyl-CoA (R03276, EC 5.1.2.3). Catalysed by 3-hydroxyacyl-CoA dehydrogenase / enoyl-CoA hydratase / 3-hydroxybutyryl-CoA epimerase: fadJ; 3-hydroxyacyl-CoA dehydrogenase / enoyl-CoA hydratase / 3-hydroxybutyryl-CoA epimerase / enoyl-CoA isomerase: fadB.
  3-Oxopropanoate <=> beta-Alanine. beta-Alanine + 2-Oxoglutarate <=> 3-Oxopropanoate + L-Glutamate (R00908, EC 2.6.1.19). Catalysed by 4-aminobutyrate aminotransferase: EH164_01370.
  Propanoyl-CoA <=> Propanoyl phosphate. Propanoyl-CoA + Orthophosphate <=> Propanoyl phosphate + CoA (R00921, EC 2.3.1.8). Catalysed by phosphate acetyltransferase: EH164_07090.
  Propanoyl-CoA <=> 2-Methylacetoacetyl-CoA. Propanoyl-CoA + Acetyl-CoA <=> CoA + 2-Methylacetoacetyl-CoA (R00927, EC 2.3.1.16). Catalysed by acetyl-CoA acyltransferase: fadI, fadA.
  2,5-Dichloro-4-oxohex-2-enedioate <=> 2,5-Dichloro-carboxymethylenebut-2-en-4-olide. 2,5-Dichloro-carboxymethylenebut-2-en-4-olide + H2O <=> 2,5-Dichloro-4-oxohex-2-enedioate (R06835, EC 3.1.1.45). Catalysed by carboxymethylenebutenolidase: EH164_21335.
  Fumarate <=> L-Aspartate. L-Aspartate <=> Fumarate + Ammonia (R00490, EC 4.3.1.1). Catalysed by aspartate ammonia-lyase: aspA (EH164_20335).
  L-Glutamate <=> L-Glutamine. L-Glutamine + H2O <=> L-Glutamate + Ammonia (R00256, EC 3.5.1.2, 6.3.5.5). Catalysed by glutaminase: EH164_12005; carbamoyl-phosphate synthase large subunit: EH164_18795; carbamoyl-phosphate synthase small subunit: EH164_18800.
  2-Oxoglutaramate <=> 2-Oxoglutarate. 2-Oxoglutaramate + H2O <=> 2-Oxoglutarate + Ammonia (R00269, EC 3.5.1.3). Catalysed by omega-amidase: EH164_17740.
  L-Glutamate <=> D-Glutamate (R00260, EC 5.1.1.3). Catalysed by glutamate racemase: EH164_21715.
  2-Oxoglutarate <=> L-Glutamate. 2 L-Glutamate + NADP+ <=> L-Glutamine + 2-Oxoglutarate + NADPH + H+ (R00114, EC 1.4.1.13). Catalysed by glutamate synthase (NADPH) large chain: EH164_02350; glutamate synthase (NADPH) small chain: EH164_02345.
  L-Glutamate <=> (S)-1-Pyrroline-5-carboxylate. (S)-1-Pyrroline-5-carboxylate + NAD+ + 2 H2O <=> L-Glutamate + NADH + H+ (R00707, EC 1.2.1.88). Catalysed by RHH-type transcriptional regulator, proline utilization regulon repressor / proline dehydrogenase / delta 1-pyrroline-5-carboxylate dehydrogenase: EH164_14135.
  2-Hydroxy-3-oxopropanoate <=> 2-Dehydro-3-deoxy-D-glucarate. 2-Hydroxy-3-oxopropanoate + Pyruvate <=> 2-Dehydro-3-deoxy-D-glucarate (R03277, EC 4.1.2.20). Catalysed by 2-dehydro-3-deoxyglucarate aldolase: EH164_02725.
  Glyoxylate <=> Glycolate. Glycolate + NADP+ <=> Glyoxylate + NADPH + H+ (R00465, EC 1.1.1.79). Catalysed by glyoxylate/hydroxypyruvate/2-ketogluconate reductase: ghrB; glyoxylate/hydroxypyruvate reductase: ghrA.
  (4R)-4-Hydroxy-2-oxoglutarate <=> L-erythro-4-Hydroxyglutamate. L-erythro-4-Hydroxyglutamate + 2-Oxoglutarate <=> (4R)-4-Hydroxy-2-oxoglutarate + L-Glutamate (R05052, EC 2.6.1.1). Catalysed by aspartate aminotransferase: EH164_14540.
  L-erythro-4-Hydroxyglutamate <=> L-1-Pyrroline-3-hydroxy-5-carboxylate. L-1-Pyrroline-3-hydroxy-5-carboxylate + NAD+ + 2 H2O <=> L-erythro-4-Hydroxyglutamate + NADH + H+ (R04444, EC 1.2.1.88). Catalysed by RHH-type transcriptional regulator, proline utilization regulon repressor / proline dehydrogenase / delta 1-pyrroline-5-carboxylate dehydrogenase: EH164_14135.
  L-erythro-4-Hydroxyglutamate <=> L-1-Pyrroline-3-hydroxy-5-carboxylate. L-1-Pyrroline-3-hydroxy-5-carboxylate + NADP+ + 2 H2O <=> L-erythro-4-Hydroxyglutamate + NADPH + H+ (R04445, EC 1.2.1.88). Catalysed by RHH-type transcriptional regulator, proline utilization regulon repressor / proline dehydrogenase / delta 1-pyrroline-5-carboxylate dehydrogenase: EH164_14135.
  L-erythro-4-Hydroxyglutamate <=> L-4-Hydroxyglutamate semialdehyde. L-erythro-4-Hydroxyglutamate + NADH + H+ <=> L-4-Hydroxyglutamate semialdehyde + NAD+ + H2O (R05051, EC 1.2.1.88). Catalysed by RHH-type transcriptional regulator, proline utilization regulon repressor / proline dehydrogenase / delta 1-pyrroline-5-carboxylate dehydrogenase: EH164_14135.
  Glycolaldehyde <=> Glycolate. Glycolaldehyde + NAD+ + H2O <=> Glycolate + NADH + H+ (R01333, EC 1.2.1.21). Catalysed by lactaldehyde dehydrogenase / glycolaldehyde dehydrogenase: EH164_11220.
  Pyridoxine <=> Pyridoxine phosphate. ATP + Pyridoxine <=> ADP + Pyridoxine phosphate (R01909, EC 2.7.1.35). Catalysed by pyridoxine kinase: EH164_06220.
  Glycine <=> L-2-Amino-3-oxobutanoic acid. Acetyl-CoA + Glycine <=> CoA + L-2-Amino-3-oxobutanoic acid (R00371, EC 2.3.1.29). Catalysed by glycine C-acetyltransferase: kbl (EH164_00565).
  Glycine <=> L-Threonine. L-Threonine <=> Glycine + Acetaldehyde (R00751, EC 4.1.2.48). Catalysed by threonine aldolase: EH164_14800.
  L-Threonine <=> L-2-Amino-3-oxobutanoic acid. L-Threonine + NAD+ <=> L-2-Amino-3-oxobutanoic acid + NADH + H+ (R01465, EC 1.1.1.103). Catalysed by threonine 3-dehydrogenase: EH164_00570.
  Ammonia <=> Hydroxylamine. Ammonia + NAD+ + H2O <=> Hydroxylamine + NADH + H+ (R00143, EC 1.7.99.1). Catalysed by hydroxylamine reductase: EH164_14780.
  Ammonia <=> Carbamoyl phosphate. ATP + Ammonia + HCO3- <=> ADP + Carbamoyl phosphate + H2O (R00150, EC 2.7.2.2). Catalysed by carbamate kinase: arcC (EH164_06790).
  Carbamoyl phosphate + Oxamate <=> Oxalureate. Carbamoyl phosphate + Oxamate <=> Orthophosphate + Oxalureate (R02937, EC 2.1.3.5). Catalysed by oxamate carbamoyltransferase: EH164_17805.
  Pyruvate <=> (S)-Lactate. (S)-Lactate + 2 Ferricytochrome c <=> Pyruvate + 2 Ferrocytochrome c + 2 H+ (R00196, EC 1.1.2.3). Catalysed by L-lactate dehydrogenase (cytochrome): EH164_00625.
  Acetate <=> Acetyl adenylate. ATP + Acetate <=> Diphosphate + Acetyl adenylate (R00316, EC 6.2.1.1). Catalysed by acetyl-CoA synthetase: acs.
  Acetyl adenylate <=> Acetyl-CoA. Acetyl adenylate + CoA <=> AMP + Acetyl-CoA (R00236, EC 6.2.1.1). Catalysed by acetyl-CoA synthetase: acs.
  Acetaldehyde <=> Acetate. Acetaldehyde + NADP+ + H2O <=> Acetate + NADPH + H+ (R00711, EC 1.2.1.-). Catalysed by aldehyde dehydrogenase: EH164_10070.
  Methylphosphonate <=> alpha-D-Ribose 1-methylphosphonate 5-triphosphate. ATP + Methylphosphonate <=> alpha-D-Ribose 1-methylphosphonate 5-triphosphate + Adenine (R10185, EC 2.7.8.37). Catalysed by alpha-D-ribose 1-methylphosphonate 5-triphosphate synthase subunit PhnH: phnH (EH164_20465).
  Methylglyoxal <=> Pyruvate. Methylglyoxal + NAD+ + H2O <=> Pyruvate + NADH + H+ (R00203, EC 1.2.1.22). Catalysed by lactaldehyde dehydrogenase / glycolaldehyde dehydrogenase: EH164_11220.
  Acetyl phosphate <=> Acetate. Acetyl phosphate + H2O <=> Acetate + Orthophosphate (R00317, EC 3.6.1.7). Catalysed by acylphosphatase: EH164_14360.
  Pyruvate <=> Acetyl-CoA. Acetyl-CoA + Formate <=> CoA + Pyruvate (R00212, EC 2.3.1.54). Catalysed by formate C-acetyltransferase: pflB (EH164_14665).
  Pyruvate <=> (S)-Lactate. (S)-Lactate + NAD+ <=> Pyruvate + NADH + H+ (R00703, EC 1.1.1.27). Catalysed by L-lactate dehydrogenase: EH164_12035.
  Pyruvate <=> (R)-Lactate. (R)-Lactate + NAD+ <=> Pyruvate + NADH + H+ (R00704, EC 1.1.1.28). Catalysed by D-lactate dehydrogenase (quinone): EH164_07685; D-lactate dehydrogenase: EH164_11160.
  Pyruvate <=> L-Cysteine. L-Cysteine + H2O <=> Hydrogen sulfide + Pyruvate + Ammonia (R00782, EC 4.4.1.1, 4.4.1.13). Catalysed by cystathionine gamma-lyase: EH164_03865; cysteine-S-conjugate beta-lyase: EH164_03135; cysteine-S-conjugate beta-lyase: EH164_12410.
  L-Cystine <=> Thiocysteine. L-Cystine + H2O <=> Pyruvate + Ammonia + Thiocysteine (R02408, EC 4.4.1.1, 4.4.1.13). Catalysed by cystathionine gamma-lyase: EH164_03865; cysteine-S-conjugate beta-lyase: EH164_03135; cysteine-S-conjugate beta-lyase: EH164_12410.
  L-Cysteate <=> 3-Sulfopyruvate. L-Cysteate + 2-Oxoglutarate <=> 3-Sulfopyruvate + L-Glutamate (R02433, EC 2.6.1.1). Catalysed by aspartate aminotransferase: EH164_14540.
  D-Alanine <=> D-Alanyl-D-alanine. ATP + 2 D-Alanine <=> ADP + Orthophosphate + D-Alanyl-D-alanine (R01150, EC 6.3.2.4). Catalysed by D-alanine-D-alanine ligase: EH164_17390, EH164_18560.
  Pyruvate <=> Mercaptopyruvate. Mercaptopyruvate + Thioredoxin <=> Hydrogen sulfide + Pyruvate + Thioredoxin disulfide (R03105, EC 2.8.1.2). Catalysed by thiosulfate/3-mercaptopyruvate sulfurtransferase: EH164_05755.
  L-Cysteine <=> D-Cysteine (R00903, EC 5.1.1.10). Catalysed by amino-acid racemase: EH164_03945.
  D-Cysteine <=> Pyruvate. D-Cysteine + H2O <=> Hydrogen sulfide + Ammonia + Pyruvate (R01874, EC 4.4.1.15). Catalysed by D-cysteine desulfhydrase: EH164_08805.
  Pyruvate <=> Acetate. Pyruvate + Ubiquinone + H2O <=> Acetate + Ubiquinol + CO2 (R03145, EC 1.2.5.1). Catalysed by pyruvate dehydrogenase (quinone): EH164_11775, EH164_14795.
  3-Sulfinylpyruvate <=> 3-Sulfino-L-alanine. 3-Sulfino-L-alanine + 2-Oxoglutarate <=> 3-Sulfinylpyruvate + L-Glutamate (R02619, EC 2.6.1.1). Catalysed by aspartate aminotransferase: EH164_14540.
  L-Cysteine + [Enzyme]-cysteine <=> [Enzyme]-S-sulfanylcysteine. [Enzyme]-cysteine + L-Cysteine <=> [Enzyme]-S-sulfanylcysteine + L-Alanine (R07460, EC 2.8.1.7). Catalysed by cysteine desulfurase: EH164_05700.
  Pyruvate <=> (R)-Lactate. (R)-Lactate + Quinone <=> Pyruvate + Hydroquinone (R11591, EC 1.1.5.12). Catalysed by D-lactate dehydrogenase (quinone): EH164_07685.
  Mercaptopyruvate <=> L-Cysteine. L-Cysteine + 2-Oxoglutarate <=> Mercaptopyruvate + Glutamate (R00896, EC 2.6.1.1). Catalysed by aspartate aminotransferase: EH164_14540.
  Methylglyoxal <=> Hydroxyacetone. Methylglyoxal + NADPH + H+ <=> Hydroxyacetone + NADP+ (R02528, EC 1.1.1.-). Catalysed by NADP-dependent alcohol dehydrogenase: EH164_03120.
  Phosphoenolpyruvate <=> Pyruvate. Nucleoside triphosphate + Pyruvate <=> NDP + Phosphoenolpyruvate (R02320, EC 2.7.1.40). Catalysed by pyruvate kinase: pyk, pykF.
  Oxaloacetate <=> L-Aspartate. L-Aspartate + H2O + Oxygen <=> Oxaloacetate + Ammonia + Hydrogen peroxide (R00357, EC 1.4.3.16). Catalysed by L-aspartate oxidase: EH164_05540.
  Glyoxylate <=> Glycolate. Glycolate + NAD+ <=> Glyoxylate + NADH + H+ (R00717, EC 1.1.1.29). Catalysed by glycerate dehydrogenase: EH164_17445.

The pathway described above: Metabolic pathways - Kosakonia sp. CCTCC M2018092
KEGG pathway kot01100
